E. lenta ATCC 25559 (complicatedZ/CGP): Fatty Acid Degradation
Organism: an organism or community that the file does not name
10 reactions and 10 genes.
The model file names no subsystems; reactions are grouped by the subsystem or pathway that their identifiers have in BiGG, VMH, KEGG or MetaCyc, so a group may be only a fragment of its pathway.

- FAD + H+ + Octanoyl-CoA <-> FADH2 + (2E)-Octenoyl-CoA in the cytosol. Octanoyl-CoA:oxygen 2-oxidoreductase (EC 1.3.3.6, 1.3.99.-, 1.3.99.13), encoded by BGFGDJBK_02823 or BGFGDJBK_02834 or BGFGDJBK_02846 or BGFGDJBK_02824 or BGFGDJBK_02844.
- NAD + (S)-3-Hydroxybutyryl-CoA <-> NADH + H+ + Acetoacetyl-CoA in the cytosol. (S)-3-Hydroxybutanoyl-CoA:NAD+ oxidoreductase (EC 1.1.1.211, 1.1.1.35), encoded by BGFGDJBK_00984 or BGFGDJBK_02810 or BGFGDJBK_02837.
- FAD + H+ + Lauroyl-CoA <-> FADH2 + (2E)-Dodecenoyl-CoA in the cytosol. Lauroyl-CoA:(acceptor) 2,3-oxidoreductase (EC 1.3.3.6, 1.3.99.-, 1.3.99.13), encoded by BGFGDJBK_02823 or BGFGDJBK_02834 or BGFGDJBK_02846 or BGFGDJBK_02824 or BGFGDJBK_02844.
- FAD + H+ + Decanoyl-CoA <-> FADH2 + (2E)-Decenoyl-CoA in the cytosol. Decanoyl-CoA:(acceptor) 2,3-oxidoreductase (EC 1.3.3.6, 1.3.99.-, 1.3.99.13), encoded by BGFGDJBK_02823 or BGFGDJBK_02834 or BGFGDJBK_02846 or BGFGDJBK_02824 or BGFGDJBK_02844.
- FAD + H+ + Glutaryl-CoA -> CO2 + Crotonyl-CoA + FADH2 in the cytosol. Glutaryl-CoA:(acceptor) 2,3-oxidoreductase (decarboxylating) (EC 1.3.99.7), encoded by BGFGDJBK_02823 or BGFGDJBK_02834 or BGFGDJBK_02846 or BGFGDJBK_02824.
- Crotonyl-CoA + FADH2 -> FAD + H+ + Butyryl-CoA in the cytosol. Butanoyl-CoA:oxygen 2-oxidoreductase (EC 1.3.3.6, 1.3.8.1, 1.3.99.-), encoded by BGFGDJBK_02635 or BGFGDJBK_00986 or BGFGDJBK_02823 or BGFGDJBK_02834 or BGFGDJBK_02846 or BGFGDJBK_02824 or BGFGDJBK_02844.
- (S)-3-Hydroxybutyryl-CoA <-> H2O + Crotonyl-CoA in the cytosol. (S)-3-Hydroxybutanoyl-CoA hydro-lyase (EC 4.2.1.-, 4.2.1.17, 4.2.1.55), encoded by BGFGDJBK_00984 or BGFGDJBK_02810 or BGFGDJBK_02837.
- FAD + H+ + Myristoyl-CoA <-> FADH2 + (2E)-Tetradecenoyl-CoA in the cytosol. Tetradecanoyl-CoA:(acceptor) 2,3-oxidoreductase (EC 1.3.3.6, 1.3.99.-, 1.3.99.13), encoded by BGFGDJBK_02823 or BGFGDJBK_02834 or BGFGDJBK_02846 or BGFGDJBK_02824.
- FAD + H+ + Palmitoyl-CoA <-> FADH2 + (2E)-Hexadecenoyl-CoA in the cytosol. Palmitoyl-CoA:oxygen 2-oxidoreductase (EC 1.3.3.6, 1.3.8.9, 1.3.99.-), encoded by BGFGDJBK_02823 or BGFGDJBK_02834 or BGFGDJBK_02846 or BGFGDJBK_02824 or BGFGDJBK_02844.
- FAD + H+ + Hexanoyl-CoA <-> FADH2 + (2E)-Hexenoyl-CoA in the cytosol. Hexanoyl-CoA:(acceptor) 2,3-oxidoreductase (EC 1.3.3.6, 1.3.8.1, 1.3.99.-), encoded by BGFGDJBK_02823 or BGFGDJBK_02834 or BGFGDJBK_02846 or BGFGDJBK_02824 or BGFGDJBK_02844.

Genes: BGFGDJBK_02823, BGFGDJBK_02834, BGFGDJBK_02846, BGFGDJBK_02824, BGFGDJBK_02844, BGFGDJBK_00984, BGFGDJBK_02810, BGFGDJBK_02837, BGFGDJBK_02635, BGFGDJBK_00986